iCN718 strain model 470.3355: Tyrosine metabolism
Organism: Acinetobacter baumannii strain 470.3355
17 reactions and 39 genes.

- 5-Carboxymethyl-2-hydroxymuconate → 5-Carboxy-2-oxohept-3-enedioate in the cytosol. 5 carboxymethyl 2 hydroxymuconate delta isomerase (EC 5.3.3.10), encoded by ABAYE1465.
- 4 Maleylacetoacetate C8H6O6 → 4 Fumarylacetoacetate C8H6O6 in the cytosol. Maleylacetoacetate isomerase (EC 5.2.1.2), encoded by ABAYE0067.
- 4 Fumarylacetoacetate C8H6O6 + H2O ⇌ Acetoacetate + Fumarate + H+ in the cytosol. Fumarylacetoacetase (EC 3.7.1.2), encoded by ABAYE0068.
- 3,4-Dihydroxymandelaldehyde + H+ + NADH ⇌ 3,4-Dihydroxyphenylethyleneglycol + NAD+ in the cytosol. 3,4-Dihydroxyphenylethyleneglycol NAD+ oxidoreductase (EC 1.1.1.1), encoded by ABAYE0763 or ABAYE1463 or ABAYE1522 or ABAYE1861 or p2ABAYE0004 or p3ABAYE0020 or p3ABAYE0024.
- 2-Oxoglutarate + L-Tyrosine ⇌ 3-(4-Hydroxyphenyl)pyruvate + L-Glutamate in the cytosol. Tyrosine transaminase (EC 2.6.1.1, 2.6.1.5, 2.6.1.57), encoded by ABAYE3130 or ABAYE3795 or ABAYE0951.
- 3-(4-Hydroxyphenyl)pyruvate + O2 → CO2 + Homogentisate in the cytosol. 4 Hydroxyphenylpyruvateoxygen oxidoreductase (EC 1.13.11.27), encoded by ABAYE0064.
- Homogentisate + NADPH + O2 ⇌ CO2 + Genald + NADP+ in the cytosol. HGENT, no gene assigned.
- NADH + O2 + Tyramine ⇌ Dopamine + NAD+ in the cytosol. FBFM2, encoded by ABAYE0129 or ABAYE0435 or ABAYE2606 or ABAYE2614.
- Dopamine + O2 ⇌ 3,4-Dihydroxyphenylacetaldehyde + Hydrogen peroxide + Ammonium in the cytosol. CAOPT3, encoded by tynA [ABAYE1710].
- 2-L-Carboxy-2,3-dihydroindole-5,6-quinone + H+ ⇌ CO2 + Dopamine in the cytosol. DPCHR, encoded by ABAYE1027.
- CO2 + Dopamine ⇌ Dhi562 in the cytosol. DHI56, no gene assigned.
- 4-Hydroxyphenylacetaldehyde + NADPH + O2 ⇌ S)-4-Hydroxymandelonitrile + NADP+ in the cytosol. FBFM3, encoded by ABAYE0129 or ABAYE0435 or ABAYE2606 or ABAYE2614.
- H2O + H+ + 3-hydroxyphenylacetate + NADH + O2 ⇌ 3-4-Dihydroxyphenylacetate + NAD+ in the cytosol. FLAVO2, encoded by ABAYE3078.
- 4-Hydroxyphenylacetate + H+ + NADH + O2 ⇌ 3-4-Dihydroxyphenylacetate + H2O + NAD+ in the cytosol. 4 hydroxyphenylacetate 3 monooxygenase nadh (EC 1.14.14.9), encoded by ABAYE3078.
- O2 + Tyramine ⇌ 4-Hydroxyphenylacetate + Hydrogen peroxide + Ammonium in the cytosol. CAOPT2, encoded by tynA [ABAYE1710].
- N-methyltyraminium + S-Adenosyl-L-methionine ⇌ Hordenine + S-Adenosyl-L-homocysteine in the cytosol. OMP, encoded by ABAYE0624 or ABAYE2481 or ABAYE2566 or ABAYE2771 or ABAYE2871.
- Glycine + 4 Hydroxyphenylacetyl CoA C29H42N7O18P3S ⇌ CoA + 4-Hydroxyphenylacetylglycine in the cytosol. BKCT, encoded by ABAYE0497 or ABAYE0625 or ABAYE1513 or ABAYE1675 or ABAYE1715 or ABAYE1811 or ABAYE2153 or ABAYE2367 or ABAYE2457 or ABAYE2483 or ABAYE3572 or ABAYE3588 or ABAYE3697.